1359155.3 (emmamglass/Bacterial_Pathogens_GENRE_Database): Ubiquinone and other terpenoid-quinone biosynthesis
Organism: Anaplasma phagocytophilum str. ApWI1
16 reactions and 10 genes.
The model file names no subsystems; reactions are grouped by the subsystem or pathway that their identifiers have in BiGG, VMH, KEGG or MetaCyc, so a group may be only a fragment of its pathway.
Gene identifiers with a prefix, such as aph:APH_1075, appear to be sequence matches in KEGG and can belong to other species.

1. S-Adenosyl-L-Methione:Demethylmenaquinone Methyltransferase (rxn06831_c), EC 2.1.1.163
   2dmmq7 + S-Adenosyl-L-methionine <=> mql7 + S-Adenosyl-homocysteine + H+  (cytosol)
   Genes: aph:APH_1075

2. R08774 (rxn15783_c), EC 2.1.1.201
   S-Adenosyl-L-methionine + 2-Polyprenyl-6-methoxy-1,4-benzoquinone <=> 2-Polyprenyl-3-methyl-6-methoxy-1,4-benzoquinone + S-Adenosyl-homocysteine + H+  (cytosol)
   Genes: aph:APH_1075

3. S-adenosyl-L-methione:demethylmenaquinol methyltransferase (rxn16584_c), EC 2.1.1.163
   Demethylmenaquinol + S-Adenosyl-L-methionine <=> Menaquinol + S-Adenosyl-homocysteine + H+  (cytosol)
   Genes: aph:APH_1075

4. R05614 (rxn32357_c), EC 2.1.1.64
   2-Octaprenyl-3-methyl-5-hydroxy-6-methoxy-1,4-benzoquinone + S-Adenosyl-L-methionine <=> Ubiquinone-8 + S-Adenosyl-homocysteine + 3 H+  (cytosol)
   Genes: aph:APH_0606 or srd:SD10_10950

5. S-Adenosyl-L-Methionine:3-(All-Trans-Octaprenyl)Benzene-1,2-Diol 2-O-Methyltransferase (rxn03395_c), EC 2.1.1.222
   2-Octaprenyl-6-hydroxyphenol + S-Adenosyl-L-methionine <=> 2-Octaprenyl-6-methoxyphenol + S-Adenosyl-homocysteine + H+  (cytosol)
   Genes: aph:APH_0606 or srd:SD10_10950

6. S-Adenosyl-L-Methionine:3-Polyprenylcatechol 1-O-Methyltransferase; (rxn33220_c), EC 2.1.1.-, 2.1.1.222
   3-Polyprenylcatechol + S-Adenosyl-L-methionine <=> 2-Polyprenyl-6-methoxyphenol + S-Adenosyl-homocysteine + H+  (cytosol)
   Genes: aph:APH_0606 or srd:SD10_10950

7. R08781 (rxn15785_c), EC 2.1.1.114, 2.1.1.64
   S-Adenosyl-L-methionine + 2-Polyprenyl-3-methyl-5-hydroxy-6-methoxy-1,4-benzoquinone <=> S-Adenosyl-homocysteine + Q  (cytosol)
   Genes: aph:APH_0606 or srd:SD10_10950

8. R08773 (rxn15782_c), EC 1.14.13.-
   O2 + 2-Polyprenyl-6-methoxyphenol <=> 2-Polyprenyl-6-methoxy-1,4-benzoquinone + H2O  (cytosol)
   Genes: aph:APH_0009

9. R08775 (rxn15784_c), EC 1.14.13.-
   NADPH + O2 + 2-Polyprenyl-3-methyl-6-methoxy-1,4-benzoquinone <=> 2-Polyprenyl-3-methyl-5-hydroxy-6-methoxy-1,4-benzoquinone + H2O + NADP  (cytosol)
   Genes: apy:YYU_04155

10. rxn03397_c, EC 2.1.1.201
   2-Octaprenyl-6-methoxy-1,4-benzoquinone + S-Adenosyl-L-methionine => 2-Octaprenyl-3-methyl-6-methoxy-1,4-benzoquinone + S-Adenosyl-homocysteine + H+  (cytosol)
   Genes: aph:APH_1075

11. rxn04674 (rxn04674_c), EC 2.1.1.163
   Demethylphylloquinone + S-Adenosyl-L-methionine => Vitamin K1 + S-Adenosyl-homocysteine + H+  (cytosol)
   Genes: aph:APH_1075

12. 4-hydroxy-3-polyprenylbenzoate carboxy-lyase (rxn33766_c), EC 4.1.1.-
   2-Polyprenylphenol + CO2 <=> 4-Hydroxy-3-polyprenylbenzoate + H+  (cytosol)
   Genes: apd:YYY_06375 or aph:APH_0749

13. Polyisopentenylpyrolinate:4-hydroxybenzoate nonaprenyltransferase (rxn11643_c), EC 2.5.1.-, 2.5.1.39
   Polyprenyl diphosphate + 4-Hydroxybenzoate <=> PPi + H+ + 4-Hydroxy-3-polyprenylbenzoate  (cytosol)
   Genes: aph:APH_0310

14. Tyrosine Transaminase (rxn37937_c), EC 2.6.1.1, 2.6.1.5, 2.6.1.57
   2-Oxoglutarate + L-Tyrosine <=> p-hydroxyphenylpyruvate + L-Glutamate  (cytosol)
   Genes: aph:APH_0660

15. All-Trans-Octaprenyl-Diphosphate:4-Hydroxybenzoate 3-Octaprenyltransferase (rxn03893_c), EC 2.5.1.-, 2.5.1.39
   Farnesylfarnesylgeraniol + 4-Hydroxybenzoate => PPi + H+ + 3-Octaprenyl-4-hydroxybenzoate  (cytosol)
   Genes: aph:APH_0310

16. 5-Enolpyruvoyl-6-Hydroxy-2-Succinylcyclohex-3-Ene-1-Carboxylate Pyruvate-Lyase [(1R,6R)-6-Hydroxy-2-Succinylcyclohexa-2,4-Diene-1-Carboxylate-Forming] (rxn25492_c), EC 4.2.99.20
   2-Succinyl-5-enolpyruvyl-6-hydroxy-3-cyclohexene-1-carboxylate => SHCHC + Pyruvate  (cytosol)
   Genes: meku:HUW50_02925

Genes: aph:APH_1075, apd:YYY_06375, aph:APH_0749, apy:YYU_04155, aph:APH_0660, aph:APH_0606, srd:SD10_10950, aph:APH_0009, aph:APH_0310, meku:HUW50_02925